One subsystem of Lactobacillus casei strain N87 (Tjmoutinho/Lactobacillus), a genome-scale metabolic model of Lacticaseibacillus casei: 14 reactions and 3 genes.
The model file names no subsystems; reactions are grouped by the subsystem or pathway that their identifiers have in BiGG, VMH, KEGG or MetaCyc, so a group may be only a fragment of its pathway.

1. L-Glutamate:tRNA(Glu) ligase (AMP-forming), EC 6.1.1.17, 6.1.1.24
   ATP + L-Glutamate + tRNA-Glu -> PPi + AMP + H+ + L-Glutamyl-tRNA-Glu  (cytosol)
   Genes: 1582__SBML_DOT.SBML_DOT__peg_._1949

2. Coproporphyrinogen:oxygen oxidoreductase(decarboxylating), EC 1.3.3.3
   O2 + 2 H+ + CoproporphyrinogenIII <-> 2 H2O + 2 CO2 + ProtoporphyrinogenIX  (cytosol)
   Genes: 1582__SBML_DOT.SBML_DOT__peg_._2847

3. protoheme ferro-lyase (protoporphyrin-forming), EC 4.99.1.1
   Protoporphyrin + Fe2+ <-> Heme + 2 H+  (cytosol)
   Genes: 1582__SBML_DOT.SBML_DOT__peg_._2114

4. Protoporphyrinogen-IX:oxygen oxidoreductase, EC 1.3.3.4
   6 H2O + 2 Protoporphyrin -> 3 O2 + 2 ProtoporphyrinogenIX  (cytosol)

5. Nicotinate-nucleotide:dimethylbenzimidazole phospho-D-ribosyltransferase, EC 2.4.2.21
   Nicotinate ribonucleotide + Dimethylbenzimidazole -> H+ + Niacin + alpha-Ribazole 5'-phosphate  (cytosol)

6. alpha-ribazole 5-phosphate phosphatase, EC 3.1.3.73
   H2O + alpha-Ribazole 5'-phosphate -> Phosphate + alpha-Ribazole  (cytosol)

7. Adenosylcobalamin 5'-phosphate synthase, EC 2.7.8.26
   alpha-Ribazole + Adenosylcobinamide-GDP -> H+ + GMP + Calomide  (cytosol)

8. Uroporphyrinogen-III carboxy-lyase, EC 4.1.1.37
   4 CO2 + CoproporphyrinogenIII -> 4 H+ + UroporphyrinogenIII  (cytosol)

9. S-Adenosyl-L-methionine:uroporphyrin-III C-methyltransferase, EC 2.1.1.107
   2 S-Adenosyl-L-methionine + UroporphyrinogenIII -> 2 S-Adenosyl-homocysteine + H+ + Precorrin 2  (cytosol)

10. S-Adenosyl-L-methionine:uroporphyrin-III C-methyltransferase, EC 1.3.1.76
   NAD + Precorrin 2 -> NADH + 2 H+ + Sirohydrochlorin  (cytosol)

11. S-Adenosyl-L-methionine:uroporphyrin-III C-methyltransferase, EC 4.99.1.4
   Sirohydrochlorin + Fe2+ -> 2 H+ + Siroheme  (cytosol)

12. ATP:cobinamide Cobeta-adenosyltransferase, EC 2.5.1.17
   ATP + H+ + Cobinamide -> Triphosphate + Adenosyl cobinamide  (cytosol)

13. Adenosyl cobinamide kinase, EC 2.7.1.156
   ATP + Adenosyl cobinamide -> ADP + H+ + Adenosyl cobinamide phosphate  (cytosol)

14. Adenosyl cobinamide phosphate guanyltransferase, EC 2.7.7.62
   GTP + Adenosyl cobinamide phosphate -> PPi + H+ + Adenosylcobinamide-GDP  (cytosol)

Subsystem: Porphyrin and chlorophyll metabolism